Alanine and Aspartate Metabolism in Homo sapiens
Subsystem of iHBEC (MSBIDynamics/HMPV-Host-VBOF), a genome-scale metabolic model of Homo sapiens. It holds 8 reactions and 9 genes.
The model file names no subsystems; reactions are grouped by the subsystem or pathway that their identifiers have in BiGG, VMH, KEGG or MetaCyc, so a group may be only a fragment of its pathway.

reaction | equation | compartment | EC | gene rule | PMID
ALAR: Alanine racemase | L-Alanine ⇌ D-Alanine | cytosol | 5.1.1.1 | PLPBP | -
ALATA_L: L-alanine transaminase | 2-Oxoglutarate + L-Alanine ⇌ L-Glutamate + Pyruvate | cytosol | 2.6.1.2 | GPT2 or GPT | -
ASPTA: Aspartate transaminase | 2-Oxoglutarate + L-Aspartate ⇌ L-Glutamate + Oxaloacetate | cytosol | 2.6.1.1 | GOT1 | -
ASNNm: L-asparaginase (mitochondrial) | L-Asparagine + H2O → L-Aspartate + Ammonium | mitochondria | 3.5.1.38, 3.5.5.4, 3.5.1.1 | ASRGL1 | -
ASPNATm: Aspartate N-acetyltransferase, mitochondrial | Acetyl-CoA + L-Aspartate → N-Acetyl-L-aspartate + CoA + H+ | mitochondria | 2.3.1.17 | - | -
ASPTAm: Aspartate transaminase | 2-Oxoglutarate + L-Aspartate ⇌ L-Glutamate + Oxaloacetate | mitochondria | 2.6.1.1 | GOT2 | -
NACASPAH: N-Acetyl-L-aspartate amidohydrolase | N-Acetyl-L-aspartate + H2O → Acetate + L-Aspartate | cytosol | 3.5.1.15, 3.5.1.14 | ASPA or ACY3 | -
ASNS1: Asparagine synthase (glutamine-hydrolysing) | L-Aspartate + ATP + L-Glutamine + H2O → AMP + L-Asparagine + L-Glutamate + H+ + Diphosphate | cytosol | 6.3.5.4 | ASNS or ASNS or ASNS | -

Genes: PLPBP, GPT2, GPT, ASRGL1, ASNS, GOT1, GOT2, ASPA, ACY3